Limonene and pinene degradation in Streptomyces coelicolor (strain ATCC BAA-471 / A3(2) / M145)
Subsystem of Path2Models BMID000000140248, a genome-scale metabolic model of Streptomyces coelicolor (strain ATCC BAA-471 / A3(2) / M145). It holds 17 reactions and 14 genes.
The model assigns no subsystems; reactions are grouped by the KEGG pathway of their KEGG reaction, so a group may be only a fragment of its pathway. Arrows are two-way because the pipeline did not curate directions.

- H2O + Myrtenol + an oxidized electron acceptor <-> AH2 + dioxygen + alpha-pinene in the intracellular. alpha-Pinene dehydrogenase (EC 1.14.-.-), encoded by SCO0583 or SCO3099 or SCO3770 or SCO7417.
- H2O + pinocarveol <-> 2 H(+) + dioxygen + alpha-pinene + 2 e(-) in the intracellular. alpha-Pinene monooxygenase (EC 1.14.-.-), encoded by SCO0583 or SCO3099 or SCO3770 or SCO7417.
- H2O + (4R)-limonene 1beta,2beta-epoxide + NAD(+) <-> H(+) + NADH(2-) + dioxygen + (4R)-limonene in the intracellular. limonene 1,2-monooxygenase (EC 1.14.13.107), encoded by SCP1_240c.
- H2O + (4R)-limonene 1beta,2beta-epoxide + NADP(+) <-> H(+) + dioxygen + NADPH + (4R)-limonene in the intracellular. limonene,NADPH:oxygen oxidoreductase (EC 1.14.13.107), encoded by SCP1_240c.
- H2O + a (4S)-1,2-epoxymenth-8-ene + NAD(+) <-> H(+) + NADH(2-) + dioxygen + (4S)-limonene in the intracellular. (S)-limonene,NADH:oxygen oxidoreductase (EC 1.14.13.107), encoded by SCP1_240c.
- H2O + NADP(+) + a (4S)-1,2-epoxymenth-8-ene <-> H(+) + dioxygen + NADPH + (4S)-limonene in the intracellular. (S)-limonene,NADPH:oxygen oxidoreductase (EC 1.14.13.107), encoded by SCP1_240c.
- H2O + perillyl aldehyde + NAD(+) <-> 2 H(+) + NADH(2-) + perillate in the intracellular. Aldehyde:NAD+ oxidoreductase (EC 1.2.1.3), encoded by SCO1174 or SCO1706 or SCO3420 or SCO4913 or SCO5679.
- H2O + ADP + phosphate + Perillyl-CoA <-> CoA + perillate + ATP in the intracellular. perillic acid:CoA ligase (ADP-forming) (EC 6.2.1.-), encoded by SCO6790.
- diphosphate(3-) + AMP + H2O + Perillyl-CoA <-> CoA + perillate + ATP in the intracellular. perillic acid:CoA ligase (AMP-forming) (EC 6.2.1.-), encoded by SCO6790.
- 3-Hydroxy-2,6-dimethyl-5-methylene-heptanoyl-CoA <-> trans-2-Methyl-5-isopropylhexa-2,5-dienoyl-CoA + H2O in the intracellular. trans-2-Methyl-5-isopropylhexa-2,5-dienoyl-CoA hydro-lyase (EC 4.2.1.17), encoded by SCO4384 or SCO6732.
- diphosphate(3-) + trans-2-Methyl-5-isopropylhexa-2,5-dienoyl-CoA + AMP <-> CoA + ATP + trans-2-Methyl-5-isopropylhexa-2,5-dienoic acid in the intracellular. trans-2-Methyl-5-isopropylhexa-2,5-dienoate-CoA ligase (EC 6.2.1.-), encoded by SCO6790.
- 3-Hydroxy-2,6-dimethyl-5-methylene-heptanoyl-CoA <-> cis-2-Methyl-5-isopropylhexa-2,5-dienoyl-CoA + H2O in the intracellular. cis-2-Methyl-5-isopropylhexa-2,5-dienoyl-CoA hydro-lyase (EC 4.2.1.17), encoded by SCO4384 or SCO6732.
- cis-2-Methyl-5-isopropylhexa-2,5-dienoyl-CoA + diphosphate(3-) + AMP <-> CoA + ATP + cis-2-Methyl-5-isopropylhexa-2,5-dienoic acid in the intracellular. cis-2-Methyl-5-isopropylhexa-2,5-dienoate-CoA ligase (EC 6.2.1.-), encoded by SCO6790.
- CoA + 2,6-Dimethyl-5-methylene-3-oxo-heptanoyl-CoA <-> propionyl-CoA(4-) + 3-Isopropylbut-3-enoyl-CoA in the intracellular. 2,6-Dimethyl-5-methylene-3-oxo-heptanoyl-CoA C-acetyltransferase (EC 2.3.1.-), encoded by SCO0261.
- (3S)-3-isopropenyl-6-oxoheptanoate <-> (3S)-3-Isopropenyl-6-oxoheptanoyl-CoA in the intracellular. R06397 (EC 6.2.1.-), encoded by SCO6790.
- H2O + ADP + phosphate + (3R)-3-Isopropenyl-6-oxoheptanoyl-CoA <-> CoA + ATP + (3R)-3-isopropenyl-6-oxoheptanoate in the intracellular. (3R)-3-isopropenyl-6-oxoheptanoate:CoA ligase (ADP-forming) (EC 6.2.1.-), encoded by SCO6790.
- diphosphate(3-) + AMP + H2O + (3R)-3-Isopropenyl-6-oxoheptanoyl-CoA <-> CoA + ATP + (3R)-3-isopropenyl-6-oxoheptanoate in the intracellular. (3R)-3-isopropenyl-6-oxoheptanoate:CoA ligase (AMP-forming) (EC 6.2.1.-), encoded by SCO6790.